1031746.3 (emmamglass/PATHGENN): Sulfur metabolism
Organism: Campylobacter hyointestinalis subsp. hyointestinalis LMG 9260
6 reactions and 10 genes.
The model file names no subsystems; reactions are grouped by the subsystem or pathway that their identifiers have in BiGG, VMH, KEGG or MetaCyc, so a group may be only a fragment of its pathway.
Gene identifiers with a prefix, such as baci:B1NLA3E_19170, appear to be sequence matches in KEGG and can belong to other species.

- Methyl sulfide + mql7 + H2O ⇌ DMSO + Menaquinol in the cytosol. dimethyl sulfide:menaquinone oxidoreductase (EC 1.8.5.3), encoded by baci:B1NLA3E_19170 or aio:EXH44_09510 or loki:Lokiarch_16140 or ppr:PBPRB0330.
- Alkanesulfonate + O2 + FMNH2 ⇌ H2O + FMN + Sulfite + RCHO in the cytosol. alkanesulfonate, reduced-FMN:oxygen oxidoreductase (EC 1.14.14.5), encoded by pam:PANA_1376.
- 6 H+ + Sulfite + 6 Reducedferredoxin ⇌ 3 H2O + H2S + 6 Oxidizedferredoxin in the cytosol. Sulfite Reductase (Ferredoxin) (EC 1.8.7.1), encoded by ppn:Palpr_1617.
- 2 Cytochrome c3+ + H2S ⇌ S + H+ + 2 Cytochrome c2+ in the cytosol. hydrogen-sulfide:flavocytochrome c oxidoreductase (EC 1.8.2.3), encoded by bprc:D521_0590 or tin:Tint_2899.
- 3-phosphoadenylylsulfate + H2O → Phosphate + APS in the cytosol. 3'-Phospho-5'-Adenylyl Sulfate 3'-Phosphohydrolase (EC 3.1.3.7), encoded by mro:MROS_1979 or chyo:CHH_0166.
- H2O + Homocysteine → NH3 + H+ + 2-Oxobutyrate + H2S in the cytosol. L-Homocysteine Hydrogen-Sulfide-Lyase (Deaminating; 2-Oxobutanoate-Forming) (EC 4.4.1.2), no gene assigned.